AGORA2 Prevotella oris C735: Pyrimidine catabolism
Organism: Prevotella oris C735
9 reactions and 8 genes.
Reactions are grouped by the subsystem they have in other AGORA2 strains.

- dCMP + H2O + H+ <=> dUMP + Ammonium in the cytoplasm. DCMP Deaminase (EC 3.5.4.12), encoded by HMPREF0665_RS03235. Rhea 22927; KEGG R01663; MetaNetX MNXR97185.
- dUMP + H2O => Deoxyuridine + phosphate in the cytoplasm. 5-Nucleotidase (dUMP) (EC 3.1.3.5, 3.1.3.89), encoded by HMPREF0665_RS04320 or HMPREF0665_RS01380 or HMPREF0665_RS01850 or HMPREF0665_RS04315 or HMPREF0665_RS07285. Rhea 29358; KEGG R02102; MetaNetX MNXR102028.
- dUTP + H2O => dUMP + H+ + Diphosphate in the cytoplasm. DUTP Diphosphatase (EC 3.6.1.-, 3.6.1.23, 3.6.1.9), encoded by HMPREF0665_RS09160. Rhea 10251; KEGG R02100; MetaNetX MNXR97822.
- H2O + UMP => phosphate + Uridine in the cytoplasm. 5-Nucleotidase (UMP) (EC 3.1.3.5), encoded by HMPREF0665_RS04315 or HMPREF0665_RS01850 or HMPREF0665_RS04320 or HMPREF0665_RS01380. Rhea 29362; KEGG R00963; MetaNetX MNXR102032.
- dCMP + H2O => Deoxycytidine + phosphate in the cytoplasm. 5-Nucleotidase (dCMP) (EC 3.1.3.5, 3.1.3.89), encoded by HMPREF0665_RS04320 or HMPREF0665_RS01380 or HMPREF0665_RS01850 or HMPREF0665_RS04315. Rhea 29366; KEGG R01664; MetaNetX MNXR102033.
- Deoxycytidine + H2O + H+ => Deoxyuridine + Ammonium in the cytoplasm. Deoxycytidine Deaminase (EC 3.5.4.5), encoded by HMPREF0665_RS05160. Rhea 13436; KEGG R02485; MetaNetX MNXR97207.
- CMP + H2O => Cytidine + phosphate in the cytoplasm. 5-Nucleotidase (CMP) (EC 3.1.3.5, 3.1.3.91), encoded by HMPREF0665_RS04320 or HMPREF0665_RS01380 or HMPREF0665_RS01850 or HMPREF0665_RS04315. Rhea 29370; KEGG R00511; MetaNetX MNXR102034.
- Cytidine + H2O + H+ => Ammonium + Uridine in the cytoplasm. Cytidine Deaminase (EC 3.5.4.5), encoded by HMPREF0665_RS05160. Rhea 16072; KEGG R01878; MetaNetX MNXR97039.
- dTMP + H2O => phosphate + Thymidine in the cytoplasm. 5-Nucleotidase (dTMP) (EC 3.1.3.35, 3.1.3.5, 3.1.3.89), encoded by HMPREF0665_RS01850 or HMPREF0665_RS04315 or HMPREF0665_RS01380 or HMPREF0665_RS04320. Rhea 11083; KEGG R01569; MetaNetX MNXR102035.

Genes: HMPREF0665_RS05160, HMPREF0665_RS03235, HMPREF0665_RS09160, HMPREF0665_RS04320, HMPREF0665_RS01380, HMPREF0665_RS01850, HMPREF0665_RS04315, HMPREF0665_RS07285